Starch and sucrose metabolism in Lactobacillus jensenii 1153
Subsystem of Lactobacillus jensenii 1153 (Tjmoutinho/Lactobacillus), a genome-scale metabolic model of Lactobacillus jensenii 1153. It holds 9 reactions and 7 genes.
The model file names no subsystems; reactions are grouped by the subsystem or pathway that their identifiers have in BiGG, VMH, KEGG or MetaCyc, so a group may be only a fragment of its pathway.

1. alpha,alpha-Trehalose:orthophosphate beta-D-glucosyltransferase, EC 2.4.1.64
   Phosphate + TRHL ⇌ D-Glucose + beta-D-Glucose 1-phosphate  (cytosol)
   Genes: 440497_._10_._peg_._882

2. Maltose:phosphate 1-beta-D-glucosyltransferase, EC 2.4.1.8
   Phosphate + Maltose ⇌ D-Glucose + beta-D-Glucose 1-phosphate  (cytosol)
   Genes: 440497_._10_._peg_._882

3. alpha,alpha-Trehalose-6-phosphate phosphoglucohydrolase, EC 3.2.1.122, 3.2.1.93
   H2O + Trehalose 6-phosphate ⇌ D-Glucose + D-glucose-6-phosphate  (cytosol)
   Genes: 440497_._10_._peg_._720

4. Maltodextrin glucosidase (maltotriose), EC 2.4.1.8, 3.2.1.20
   H2O + Amylotriose ⇌ D-Glucose + Maltose  (cytosol)
   Genes: 440497_._10_._peg_._880

5. maltose glucohydrolase, EC 3.2.1.20
   H2O + Maltose → 2 D-Glucose  (cytosol)
   Genes: 440497_._10_._peg_._880

6. beta-D-Glucose 1-phosphate 1,6-phosphomutase, EC 5.4.2.6
   beta-D-Glucose 1-phosphate ⇌ beta-D-Glucose 6-phosphate  (cytosol)
   Genes: 440497_._10_._peg_._883 or 440497_._10_._peg_._883

7. Maltose-6'-phosphate 6-phosphoglucohydrolase, EC 3.2.1.122
   H2O + maltose-6-phosphate → D-Glucose + D-glucose-6-phosphate  (cytosol)
   Genes: 440497_._10_._peg_._454

8. sucrose:phosphate alpha-D-glucosyltransferase, EC 2.4.1.7
   Phosphate + Sucrose ⇌ D-Fructose + Glucose-1-phosphate  (cytosol)
   Genes: 440497_._10_._peg_._251

9. 3-phospho-D-glyceroyl-phosphate:alpha-D-glucose-1-phosphate 6-phosphotransferase, EC 2.7.1.106
   H+ + Glucose-1-phosphate + 1,3-Bisphospho-D-glycerate ⇌ 3-Phosphoglycerate + alpha-D-glucose-1,6-biphosphate  (cytosol)
   Genes: 440497_._10_._peg_._533